Path2Models BMID000000142537: Lipopolysaccharide biosynthesis
Organism: Escherichia coli (strain 'clone D i2')
20 reactions and 17 genes.
The model assigns no subsystems; reactions are grouped by the KEGG pathway of their KEGG reaction, so a group may be only a fragment of its pathway. Arrows are two-way because the pipeline did not curate directions.

reaction | equation | compartment | EC | gene rule | PMID
MNXR4759_i: D-glycero-beta-D-manno-heptose-7-phosphate aldose-ketose-isomerase | sedoheptulose 7-phosphate(2-) <=> D-glycero-beta-D-manno-heptose 7-phosphate | intracellular | 5.3.1.28 | i02_0352 | -
MNXR2785_i: ATP:D-glycero-beta-D-manno-heptose 7-phosphate 1-phosphotransferase | H(+) + D-glycero-beta-D-manno-heptose 1,7-bisphosphate + ADP <=> D-glycero-beta-D-manno-heptose 7-phosphate + ATP | intracellular | 2.7.1.167 | i02_3494 | -
MNXR2786_i: D-glycero-beta-D-manno-heptose 1,7-bisphosphate 7-phosphohydrolase | D-glycero-beta-D-manno-heptose 1,7-bisphosphate + H2O <=> D-glycero-beta-D-manno-heptose 1-phosphate + phosphate | intracellular | 3.1.3.82 | i02_0223 | -
MNXR55602_i: ATP:D-glycero-beta-D-manno-heptose 1-phosphate adenylyltransferase | H(+) + D-glycero-beta-D-manno-heptose 1-phosphate + ATP <=> diphosphate(3-) + ADP-D-glycero-D-manno-heptose(2-) | intracellular | 2.7.7.70 | i02_3494 | -
MNXR55011_i: ADP-D-glycero-D-manno-heptose 6-epimerase | ADP-D-glycero-D-manno-heptose(2-) <=> ADP-L-glycero-beta-D-manno-heptose | intracellular | 5.1.3.20 | i02_4107 | -
MNXR3174_i: CTP:3-deoxy-D-manno-octulosonate cytidylyltransferase | H(+) + diphosphate(3-) + CMP-3-deoxy-D-manno-octulosonate <=> CTP(3-) + 3-deoxy-D-manno-octulosonate | intracellular | 2.7.7.38 | i02_0968 or i02_3371 | -
MNXR3175_i: 3-Deoxy-D-manno-octulosonate-8-phosphate 8-phosphohydrolase | phosphate + 3-deoxy-D-manno-octulosonate <=> 8-phosphonato-3-deoxy-D-manno-oct-2-ulosonate(3-) + H2O | intracellular | 3.1.3.45 | i02_3642 | -
MNXR3176_i: phosphoenolpyruvate:D-arabinose-5-phosphate C-(1-carboxyvinyl)transferase (phosphate-hydrolysing, 2-carboxy-2-oxoethyl-forming) | D-arabinose 5-phosphate + H2O + phosphoenolpyruvate <=> 8-phosphonato-3-deoxy-D-manno-oct-2-ulosonate(3-) + phosphate | intracellular | 2.5.1.55, 4.1.2.16 | i02_1503 | -
MNXR26675_i: R05075 | holo-[acyl-carrier protein] + Kdo2-lipid A(6-) <=> (KDO)2-(lauroyl)-lipid IVA + myristoyl-[acyl-carrier protein] | intracellular | 2.3.1.- | i02_2085 | -
MNXR37169_i: R05146 | (KDO)2-(lauroyl)-lipid IVA + holo-[acyl-carrier protein] <=> a dodecanoyl-[acp] + (KDO)2-lipid IVA | intracellular | 2.3.1.- | i02_1205 | -
MNXR3620_i: CMP-3-deoxy-D-manno-oct-2-ulosonate:(KDO)-lipid IVA 3-deoxy-D-manno-oct-2-ulosonate transferase | H(+) + CMP + (KDO)2-lipid IVA <=> (KDO)-lipid IVA + CMP-3-deoxy-D-manno-octulosonate | intracellular | 2.4.99.13 | i02_4119 | -
MNXR3619_i: CMP-3-deoxy-D-manno-oct-2-ulosonate:lipid IVA 3-deoxy-D-manno-oct-2-ulosonate transferase | H(+) + (KDO)-lipid IVA + CMP <=> lipid IVA(4-) + CMP-3-deoxy-D-manno-octulosonate | intracellular | 2.4.99.12 | i02_4119 | -
MNXR5010_i: ATP:2,3,2',3'-tetrakis(3-hydroxytetradecanoyl)-D-glucosaminyl-beta-D-1,6-glucosaminyl-alpha-phosphate 4-O'-phosphotransferase | H(+) + lipid IVA(4-) + ADP <=> lipid A disaccharide + ATP | intracellular | 2.7.1.130 | i02_0965 | -
MNXR55674_i: UDP-2,3-bis(3-hydroxytetradecanoyl)glucosamine:2,3-bis-(3-hydroxytetradecanoyl)-alpha-D-glucosaminyl-1-phosphate 2,3-bis(3-hydroxytetradecanoyl)-glucosaminyltransferase | H(+) + lipid A disaccharide + UDP <=> UDP-2,3-bis(3-hydroxytetradecanoyl)-D-glucosamine(2-) + lipid X(2-) | intracellular | 2.4.1.182 | i02_0202 | -
MNXR5314_i: UDP-2,3-bis[(3R)-3-hydroxymyristoyl]-alpha-D-glucosamine 2,3-bis[(3R)-3-hydroxymyristoyl]-beta-D-glucosaminyl 1-phosphate phosphohydrolase | 2 H(+) + lipid X(2-) + UMP(2-) <=> UDP-2,3-bis(3-hydroxytetradecanoyl)-D-glucosamine(2-) + H2O | intracellular | 3.6.1.54 | i02_0615 | -
MNXR36061_i: (3R)-3-hydroxymyristoyl-[acyl-carrier protein]:UDP-3-O-[(3R)-3-hydroxymyristoyl]-alpha-D-glucosamine N-acetyltransferase | UDP-2,3-bis(3-hydroxytetradecanoyl)-D-glucosamine(2-) + holo-[acyl-carrier protein] <=> (3R)-3-Hydroxytetradecanoyl-[acyl-carrier protein] + UDP-3-O-[(3R)-3-hydroxytetradecanoyl]-D-glucosamine(1-) | intracellular | 2.3.1.191 | i02_0199 | -
MNXR36064_i: (R)-3-Hydroxytetradecanoly-[acyl-carrier-protein]:UDP-N-acetyl-glucosamine 3-O-(3-hydroxytetradecanoyl)transferase | UDP-3-O-[(3R)-3-hydroxytetradecanoyl]-N-acetyl-alpha-D-glucosamine + holo-[acyl-carrier protein] <=> (3R)-3-Hydroxytetradecanoyl-[acyl-carrier protein] + UDP-N-acetyl-alpha-D-glucosamine(2-) | intracellular | 2.3.1.129 | i02_0201 | -
MNXR56025_i: UDP-3-O-[(3R)-3-hydroxymyristoyl]-N-acetylglucosamine amidohydrolase | H2O + UDP-3-O-[(3R)-3-hydroxytetradecanoyl]-N-acetyl-alpha-D-glucosamine <=> UDP-3-O-[(3R)-3-hydroxytetradecanoyl]-D-glucosamine(1-) + acetate | intracellular | 3.5.1.108 | i02_0105 | -
MNXR9056_i: D-glycero-alpha-D-manno-heptose 1,7-bisphosphate 7-phosphohydrolase | H2O + D-glycero-alpha-D-manno-heptose 1,7-bisphosphate <=> D-glycero-alpha-D-manno-heptose 1-phosphate + phosphate | intracellular | 3.1.3.83 | i02_0223 | -
MNXR19003_i: D-glycero-alpha-D-manno-heptose 7-phosphate aldose-ketose-isomerase | sedoheptulose 7-phosphate(2-) <=> D-glycero-alpha-D-manno-heptose 7-phosphate | intracellular | 5.3.1.28 | i02_0352 | -

Genes: i02_0968, i02_3371, i02_3642, i02_0965, i02_0202, i02_0352, i02_0223, i02_3494, i02_1205, i02_2085, i02_4119, i02_4107, i02_0615, i02_1503, i02_0199, i02_0105, i02_0201